4 hydroxyphenylacetate catabolism in an organism or community that the file does not name
Subsystem of 867 (emmaatlls/git_repository_emma), a genome-scale metabolic model of an organism or community that the file does not name. It holds 5 reactions and 1 gene.
The model file names no subsystems; reactions are grouped by the subsystem or pathway that their identifiers have in BiGG, VMH, KEGG or MetaCyc, so a group may be only a fragment of its pathway.

1. 4 hydroxyphenylacetate 3 monooxygenase FADH2, EC 1.14.14.9
   4-Hydroxyphenylacetate + Flavin adenine dinucleotide reduced + O2 => 3-4-Dihydroxyphenylacetate + Flavin adenine dinucleotide oxidized + H2O  (cytosol)

2. 3 4 dihydroxyphenylacetate 2 3 dioxygenase, EC 1.13.11.15
   3-4-Dihydroxyphenylacetate + O2 => 2-Hydroxy-5-carboxymethylmuconate-Semialdehyde + H+  (cytosol)

3. 4 carboxy 2 hydroxymuconate 6 semialdehyde dehydrogenase, EC 1.1.1.312, 1.2.1.60
   2-Hydroxy-5-carboxymethylmuconate-Semialdehyde + H2O + Nicotinamide adenine dinucleotide => 5-Carboxymethyl-2-hydroxymuconate + 2 H+ + Nicotinamide adenine dinucleotide - reduced  (cytosol)

4. 5 carboxymethyl 2 hydroxymuconate delta isomerase, EC 5.3.3.10
   5-Carboxymethyl-2-hydroxymuconate => 5-Carboxy-2-oxohept-3-enedioate  (cytosol)

5. 5 carboxy 2 oxohept 3 enedioate decarboxylation
   5-Carboxy-2-oxohept-3-enedioate + H+ => 2-Hydroxyhepta-2-4-dienedioate + CO2  (cytosol)
   Genes: NKCLLO_02480